Pathway: 2-Oxocarboxylic acid metabolism - Uloborus diversus
KEGG pathway udv01210
Organism: Uloborus diversus (Eukaryotes > Animals > other Arthropods > Chelicerates)
Derived from the reference map by orthology, which does not show that the pathway is active here.
Only part of this genome's gene assignments is listed here.
Class: Pathway map

2-Oxocarboxylic acids, also called 2-oxo acids and alpha-keto acids, are the most elementary set of metabolites that includes pyruvate (2-oxopropanoate), 2-oxobutanoate, oxaloacetate (2-oxosuccinate) and 2-oxoglutarate. This diagram illustrates the architecture of chain extension and modification reaction modules for 2-oxocarboxylic acids. The chain extension module RM001 is a tricarboxylic pathway where acetyl-CoA derived carbon is used to extend the chain length by one. The chain modification modules RM002 (including RM032) and RM033, together with a reductive amination step (RC00006 or RC00036), generate basic and branched-chain amino acids, respectively. The modification module RM030 is used in the biosynthesis of glucosinolates, a class of plant secondary metabolites, for conversion to oxime followed by addition of thio-glucose moiety. Furthermore, the chain extension from 2-oxoadipate to 2-oxosuberate is followed by coenzyme B biosynthesis in methonogenic archaea.

## Citrate cycle, first carbon oxidation, oxaloacetate => 2-oxoglutarate (module M00010, complete in this genome)
1. Oxaloacetate + Acetyl-CoA => Citrate. Citrate + CoA <=> Acetyl-CoA + H2O + Oxaloacetate (R00351, EC 2.3.3.1). Catalysed by citrate synthase: 129221341, 129222246, kdn (129222834), 129232262.
2. Citrate => Isocitrate. Citrate <=> cis-Aconitate + H2O (R01325, EC 4.2.1.3). Catalysed by aconitate hydratase: 129231733, 129231748, 129231756, 129235308. Then: Isocitrate <=> cis-Aconitate + H2O (R01900, EC 4.2.1.3). Catalysed by aconitate hydratase: 129231733, 129231748, 129231756, 129235308. Alternatively: Citrate <=> Isocitrate (R01324, EC 4.2.1.3). Catalysed by aconitate hydratase: 129231733, 129231748, 129231756, 129235308.
3. Isocitrate => 2-Oxoglutarate. Isocitrate + NADP+ <=> Oxalosuccinate + NADPH + H+ (R01899, EC 1.1.1.42). Catalysed by isocitrate dehydrogenase: Idh (129221269), 129232347, 129233885. Then: Oxalosuccinate <=> 2-Oxoglutarate + CO2 (R00268, EC 1.1.1.42). Catalysed by isocitrate dehydrogenase: Idh, 129232347, 129233885. Alternatively: Isocitrate + NADP+ <=> 2-Oxoglutarate + CO2 + NADPH + H+ (R00267, EC 1.1.1.42). Catalysed by isocitrate dehydrogenase: Idh, 129232347, 129233885. Alternatively: Isocitrate + NAD+ <=> 2-Oxoglutarate + CO2 + NADH + H+ (R00709, EC 1.1.1.41). Catalysed by isocitrate dehydrogenase (NAD+): 129220664, 129221266, Idh3b (129229300), Idh3a (129229369).

## Further reactions
* 3-Methyl-2-oxobutanoic acid <=> L-Valine. L-Valine + 2-Oxoglutarate <=> 3-Methyl-2-oxobutanoic acid + L-Glutamate (R01214, EC 2.6.1.42). Catalysed by branched-chain amino acid aminotransferase: 129216859, 129217091, 129218050.
* (S)-3-Methyl-2-oxopentanoic acid <=> L-Isoleucine. L-Isoleucine + 2-Oxoglutarate <=> (S)-3-Methyl-2-oxopentanoic acid + L-Glutamate (R02199, EC 2.6.1.42). Catalysed by branched-chain amino acid aminotransferase: 129216859, 129217091, 129218050.
* 2-Oxoglutarate <=> L-Glutamate. L-Alanine + 2-Oxoglutarate <=> Pyruvate + L-Glutamate (R00258, EC 2.6.1.2). Catalysed by alanine transaminase: 129218645, 129225729, 129226631, 129230348.
* Links 2-Oxoglutarate + L-Phenylalanine and L-Glutamate + Phenylpyruvate. L-Phenylalanine + 2-Oxoglutarate <=> Phenylpyruvate + L-Glutamate (R00694, EC 2.6.1.1). Catalysed by aspartate aminotransferase, cytoplasmic: 129219054, Got1 (129223811), 129225174; aspartate aminotransferase, mitochondrial: Got2 (129224796).
* Links 2-Oxoglutarate + L-Tyrosine and L-Glutamate + 3-(4-Hydroxyphenyl)pyruvate. L-Tyrosine + 2-Oxoglutarate <=> 3-(4-Hydroxyphenyl)pyruvate + L-Glutamate (R00734, EC 2.6.1.1). Catalysed by aspartate aminotransferase, cytoplasmic: 129219054, Got1, 129225174; aspartate aminotransferase, mitochondrial: Got2.
* 2-Oxoglutarate => Succinyl-CoA. 2-Oxoglutarate + CoA + NAD+ <=> Succinyl-CoA + CO2 + NADH + H+ (R08549, EC 1.2.1.105). Catalysed by 2-oxoglutarate dehydrogenase E1 component: Nc73EF (129221530); dihydrolipoyl dehydrogenase: 129222681; 2-oxoglutarate dehydrogenase E2 component (dihydrolipoamide succinyltransferase): 129220017.
* 2-Oxoadipate => Glutaryl-CoA. 2-Oxoadipate + CoA + NAD+ <=> Glutaryl-CoA + CO2 + NADH + H+ (R01933, EC 1.2.1.-). Catalysed by dihydrolipoyl dehydrogenase: 129222681; 2-oxoglutarate dehydrogenase E2 component (dihydrolipoamide succinyltransferase): 129220017; 2-oxoadipate dehydrogenase E1 component: 129221563.
* Pyruvate => Acetyl-CoA. Pyruvate + CoA + NAD+ <=> Acetyl-CoA + CO2 + NADH + H+ (R00209, EC 1.2.1.104). Catalysed by pyruvate dehydrogenase E1 component subunit beta: Pdhb (129233258); dihydrolipoyl dehydrogenase: 129222681; pyruvate dehydrogenase E2 component (dihydrolipoyllysine-residue acetyltransferase): muc (129232800).
* 3-Methyl-2-oxobutanoic acid => 2-Methylpropanoyl-CoA. 3-Methyl-2-oxobutanoic acid + CoA + NAD+ <=> 2-Methylpropanoyl-CoA + CO2 + NADH + H+ (R01210, EC 1.2.1.25). Catalysed by 2-oxoisovalerate dehydrogenase E1 component subunit alpha: 129227512, 129231616; 2-oxoisovalerate dehydrogenase E1 component subunit beta: 129225566, 129225629; dihydrolipoyl dehydrogenase: 129222681; 2-oxoisovalerate dehydrogenase E2 component (dihydrolipoyl transacylase): 129223940, 129224152.
* 2-Oxobutanoate <=> (S)-2-Aminobutanoate. (S)-2-Aminobutanoate + 2-Oxoglutarate <=> 2-Oxobutanoate + L-Glutamate (R10991, EC 2.6.1.42). Catalysed by branched-chain amino acid aminotransferase: 129216859, 129217091, 129218050.
* 2-Oxobutanoate <=> (S)-2-Aminobutanoate. L-Alanine + 2-Oxobutanoate <=> Pyruvate + (S)-2-Aminobutanoate (R10992, EC 2.6.1.44). Catalysed by alanine-glyoxylate transaminase / (R)-3-amino-2-methylpropionate-pyruvate transaminase: 129231106, 129231231.
* (S)-3-Methyl-2-oxopentanoic acid => (S)-2-Methylbutanoyl-CoA. (S)-3-Methyl-2-oxopentanoic acid + CoA + NAD+ <=> (S)-2-Methylbutanoyl-CoA + CO2 + NADH + H+ (R03171, EC 1.2.1.25). Catalysed by 2-oxoisovalerate dehydrogenase E1 component subunit alpha: 129227512, 129231616; 2-oxoisovalerate dehydrogenase E1 component subunit beta: 129225566, 129225629; dihydrolipoyl dehydrogenase: 129222681; 2-oxoisovalerate dehydrogenase E2 component (dihydrolipoyl transacylase): 129223940, 129224152.
* Oxaloacetate <=> L-Aspartate. L-Aspartate + 2-Oxoglutarate <=> Oxaloacetate + L-Glutamate (R00355, EC 2.6.1.1). Catalysed by aspartate aminotransferase, cytoplasmic: 129219054, Got1, 129225174; aspartate aminotransferase, mitochondrial: Got2.
* 4-Methyl-2-oxopentanoate <=> L-Leucine. L-Leucine + 2-Oxoglutarate <=> 4-Methyl-2-oxopentanoate + L-Glutamate (R01090, EC 2.6.1.42). Catalysed by branched-chain amino acid aminotransferase: 129216859, 129217091, 129218050.
* 4-Methyl-2-oxopentanoate => 3-Methylbutanoyl-CoA. 4-Methyl-2-oxopentanoate + CoA + NAD+ <=> 3-Methylbutanoyl-CoA + CO2 + NADH + H+ (R01651, EC 1.2.1.25). Catalysed by 2-oxoisovalerate dehydrogenase E1 component subunit alpha: 129227512, 129231616; 2-oxoisovalerate dehydrogenase E1 component subunit beta: 129225566, 129225629; dihydrolipoyl dehydrogenase: 129222681; 2-oxoisovalerate dehydrogenase E2 component (dihydrolipoyl transacylase): 129223940, 129224152.
* L-Alanine <=> Pyruvate. L-Alanine + Glyoxylate <=> Pyruvate + Glycine (R00369, EC 2.6.1.44). Catalysed by alanine-glyoxylate transaminase / (R)-3-amino-2-methylpropionate-pyruvate transaminase: 129231106, 129231231; alanine-glyoxylate transaminase / serine-glyoxylate transaminase / serine-pyruvate transaminase: Agxt (129218051).
* Links 2-Oxo-5-methylthiopentanoic acid and Homomethionine. 2-Oxo-5-methylthiopentanoic acid + L-Amino acid <=> Homomethionine + 2-Oxo acid (R08622, EC 2.6.1.-). Catalysed by branched-chain amino acid aminotransferase: 129216859, 129217091, 129218050.
* Links 2-Oxo-6-methylthiohexanoic acid and Dihomomethionine. 2-Oxo-6-methylthiohexanoic acid + L-Amino acid <=> Dihomomethionine + 2-Oxo acid (R08626, EC 2.6.1.-). Catalysed by branched-chain amino acid aminotransferase: 129216859, 129217091, 129218050.

## Modules complete in this genome
* Citrate cycle, first carbon oxidation, oxaloacetate => 2-oxoglutarate (M00010)
* Citrate cycle, second carbon oxidation, 2-oxoglutarate => oxaloacetate (M00011)

## Related pathways
* Citrate cycle (TCA cycle); Arginine biosynthesis; Alanine, aspartate and glutamate metabolism; Glycine, serine and threonine metabolism; Cysteine and methionine metabolism; Valine, leucine and isoleucine biosynthesis; Lysine degradation; Pyruvate metabolism; Propanoate metabolism
